Methionine and cysteine metabolism in Staphylococcus epidermidis VCU125
Subsystem of AGORA2 Staphylococcus epidermidis VCU125, a genome-scale metabolic model of Staphylococcus epidermidis VCU125, version 2.01. It holds 25 reactions and 34 genes.

1. Methyltransferase (5MTHCYST), EC 2.1.1.-
   5 Methyltetrahydropteroyltri L glutamate + S-Adenosyl-L-homocysteine + H+ ⇌ S-Adenosyl-L-methionine + Tetrahydropteroyltri L glutamate  (cytosol)
   Genes: WP_002455912.1 or SEVCU125_RS06490

2. S-adenosyl-L-methionine:S-adenosyl-L-methionine 3-amino-3-carboxypropyltransferase (AMTH3A3CPT)
   3 S-Adenosyl-L-methionine ⇌ 3 5-Methylthioadenosine + 4 H+ + Nicotianamine  (cytosol)
   Genes: EQW00_RS11645 or cysK or SEVCU125_RS08985

3. Adenosylhomocysteinase (AHC), EC 3.3.1.1
   S-Adenosyl-L-homocysteine + H2O ⇌ Adenosine + L-homocysteine  (cytosol)
   Genes: WP_002489459.1

4. Cystathionine Beta-Synthase (CYSTS), EC 4.2.1.22
   L-homocysteine + L-serine → L-cystathionine + H2O  (cytosol)
   Genes: 904341.3.447_5.peg or 904341.3.878_8.peg

5. Cystathionine G-Lyase (CYSTGL), EC 4.4.1.1
   L-cystathionine + H2O → 2-Oxobutanoate + L-cysteine + Ammonium  (cytosol)
   Genes: SEVCU125_RS06740

6. O-succinylhomoserine lyase (elimination), reversible (SHSL4r), EC 4.2.99.9
   H2O + O-Succinyl-L-homoserine ⇌ 2-Oxobutanoate + H+ + Ammonium + Succinate  (cytosol)
   Genes: EQW00_RS11640 or WP_001831348.1 or SEVCU125_RS06505

7. O-succinylhomoserine lyase reversible (SHSL1r), EC 4.2.99.9
   L-cysteine + O-Succinyl-L-homoserine ⇌ L-cystathionine + H+ + Succinate  (cytosol)
   Genes: EQW00_RS11640 or WP_001831348.1 or SEVCU125_RS06505

8. cystathionine b-lyase (CYSTL), EC 4.4.1.8
   L-cystathionine + H2O → L-homocysteine + Ammonium + Pyruvate  (cytosol)
   Genes: 904341.3.929_18.peg

9. 5 methyltetrahydropteroyltriglutamate homocysteine S methyltransferase (MTHPTGHM), EC 2.1.1.14
   5 Methyltetrahydropteroyltri L glutamate + L-homocysteine → L-methionine + Tetrahydropteroyltri L glutamate  (cytosol)
   Genes: 904341.3.931_18.peg

10. Methionine Adenosyltransferase (METAT), EC 2.5.1.6
   ATP + H2O + L-methionine → S-Adenosyl-L-methionine + phosphate + Diphosphate  (cytosol)
   Genes: SEVCU125_RS03715

11. L-methionine-S-oxide reductase, reversible (METSOXR1r), EC 1.8.4.13, 1.8.4.14
   L-Methionine Sulfoxide + Reduced thioredoxin ⇌ H2O + L-methionine + Oxidized thioredoxin  (cytosol)
   Genes: SEVCU125_RS02530 or SEVCU125_RS09910

12. cysteine synthase (Thiosulfate) (CYSS3r), EC 2.5.1.47
   O-Acetyl-L-serine + Reduced thioredoxin + thiosulfate(2-) ⇌ Acetate + L-cysteine + H+ + Sulfite + Oxidized thioredoxin  (cytosol)
   Genes: SEVCU125_RS08985 or cysK or EQW00_RS11645

13. Cysteine Desulfhydrase (CYSDS), EC 4.4.1.1
   L-cysteine + H2O → Hydrogen sulfide + Ammonium + Pyruvate  (cytosol)
   Genes: SEVCU125_RS06740 or (SEVCU125_RS06500 or WP_002455910.1)

14. cysteine synthase (CYSS), EC 2.5.1.47
   O-Acetyl-L-serine + Hydrogen sulfide → Acetate + L-cysteine + H+  (cytosol)
   Genes: 904341.3.447_5.peg or 904341.3.878_8.peg

15. O-Acetyl-L-homoserine succinate-lyase (adding cysteine) (METB1), EC 2.5.1.48
   O-Acetyl-L-homoserine + L-cysteine → Acetate + L-cystathionine + H+  (cytosol)
   Genes: 904341.3.928.peg

16. 3-sulfolactate bisulfite-lyase (SLBSL)
   3-Sulfolactate ⇌ H+ + Pyruvate + Sulfite  (cytosol)
   Genes: EQW00_RS07195

17. 3-Mercaptopyruvate:Cyanide Sulfurtransferase (HMR_6515), EC 2.8.1.2
   3-mercaptopyruvate + Sulfite → Pyruvate + thiosulfate(2-)  (cytosol)
   Genes: SEVCU125_RS10740

18. S-adenosylhomocysteine nucleosidase reversible (AHCYSNS_r), EC 3.2.2.9
   S-Adenosyl-L-homocysteine + H2O ⇌ Adenine + S-Ribosyl-L-homocysteine  (cytosol)
   Genes: SEVCU125_RS01280 and SEVCU125_RS01280

19. S-ribosylhomocysteine cleavage enzyme (RHCCE), EC 4.4.1.21
   S-Ribosyl-L-homocysteine → 4,5-dihydroxy-2,3-pentanedione + L-homocysteine  (cytosol)
   Genes: EQW00_RS04040 or SEVCU125_RS09690

20. homoserine O-trans-acetylase (HSERTA), EC 2.3.1.31
   Acetyl-CoA + L-homoserine ⇌ O-Acetyl-L-homoserine + CoA  (cytosol)
   Genes: 904341.3.980.peg

21. 3-Mercaptolactate:NAD+ Oxidoreductase (MCLOR), EC 1.1.1.27
   3-Mercaptolactate + NAD+ ⇌ H+ + 3-mercaptopyruvate + NADH  (cytosol)
   Genes: EQW00_RS01975 or SEVCU125_RS01215

22. 3-Mercaptopyruvate Sulfurtransferase (MCPST), EC 2.8.1.2
   hydrogen cyanide + 3-mercaptopyruvate → H+ + Pyruvate + thiocyanate  (cytosol)
   Genes: SEVCU125_RS10740

23. RE3009C
   Phosphoadenosine phosphosulfate + Reduced thioredoxin → 2 H+ + adenosine 3,5-bismonophosphate(4-) + Sulfite + Oxidized thioredoxin  (cytosol)
   Genes: SEVCU125_RS06980 and SEVCU125_RS06980

24. Serine acetyltransferase (EC 2.3.1.30) (SERATi)
   Acetyl-CoA + L-serine → O-Acetyl-L-serine + CoA  (cytosol)
   Genes: 904341.3.1396_1.peg or 904341.3.239_3.peg

25. L-Serine Ammonia-Lyase Ec:4.3.1.17 (r0060)
   L-serine → Ammonium + Pyruvate  (cytosol)
   Genes: WP_001832363.1 or (SEVCU125_RS11040 and SEVCU125_RS11045)